1950623.0 (lanl/friendlyNets): superpathway of chorismate metabolism
Organism: Bacteroidales bacterium UBA5342
4 reactions and 2 genes.
The model file names no subsystems; reactions are grouped by the subsystem or pathway that their identifiers have in BiGG, VMH, KEGG or MetaCyc, so a group may be only a fragment of its pathway.

reaction | equation | compartment | EC | gene rule | PMID
rxn08333_c0: 1,4-dihydroxy-2-naphthoate octaprenyltransferase | 1-4-Dihydroxy-2-naphthoate + Farnesylfarnesylgeraniol → 2-Demethylmenaquinol 8 + CO2 + PPi | cytosol | 2.5.1.74 | MDA3821459.1 | -
rxn08130_c0: S-adenosylmethione:2-demthylmenaquinole methyltransferase (menaquinone 8) | S-Adenosyl-L-methionine + 2-Demethylmenaquinol 8 → S-Adenosyl-homocysteine + H+ + Menaquinol 8 | cytosol | 2.1.1.163 | - | -
rxn00299_c0: GTP 7,8-8,9-dihydrolase | H2O + GTP → Formate + H+ + 7,8-Dihydroneopterin 3'-triphosphate | cytosol | 3.5.4.16 | MDA3822970.1 | -
rxn40674_c0: 5-demethylubiquinone-8 methyltransferase | S-Adenosyl-L-methionine + 2-Octaprenyl-3-methyl-5-hydroxy-6-methoxy-1,4-benzoquinone → S-Adenosyl-homocysteine + H+ + Ubiquinol-8 | cytosol | 2.1.1.64 | - | -

Genes: MDA3821459.1, MDA3822970.1